One subsystem of Lactobacillus senmaizukei DSM 21775 = NBRC 103853 (Tjmoutinho/Lactobacillus), a genome-scale metabolic model of Levilactobacillus senmaizukei DSM 21775 = NBRC 103853: 3 reactions and 3 genes.
The model file names no subsystems; reactions are grouped by the subsystem or pathway that their identifiers have in BiGG, VMH, KEGG or MetaCyc, so a group may be only a fragment of its pathway.

1. ATP:acetate phosphotransferase, EC 2.7.2.1, 2.7.2.15
   ATP + Acetate <-> ADP + Acetylphosphate  (cytosol)
   Genes: 1423803_._4_._peg_._1994

2. acetyl-CoA:phosphate acetyltransferase, EC 2.3.1.8
   Phosphate + Acetyl-CoA <-> CoA + Acetylphosphate  (cytosol)
   Genes: 1423803_._4_._peg_._774

3. L-arginine:taurine amidinotransferase, EC 2.1.4.1
   L-Arginine + Taurine <-> Ornithine + Taurocyamine  (cytosol)
   Genes: 1423803_._4_._peg_._1388

Genes: 1423803_._4_._peg_._1994, 1423803_._4_._peg_._1388, 1423803_._4_._peg_._774

Subsystem: Taurine and hypotaurine metabolism